One subsystem of Path2Models BMID000000141648, a genome-scale metabolic model of Corynebacterium ulcerans (strain BR-AD22): 78 reactions and 100 genes.
The model assigns no subsystems; reactions are grouped by the KEGG pathway of their KEGG reaction, so a group may be only a fragment of its pathway. Arrows are two-way because the pipeline did not curate directions.

- pyruvate + ATP ⇌ H(+) + ADP + phosphoenolpyruvate in the intracellular. ATP:pyruvate 2-O-phosphotransferase (EC 2.7.1.40), encoded by CULC22_01467 or CULC22_01747 or MetaCyc_GHG6_1500_MONOMER.
- H(+) + pyruvate + GTP ⇌ H(+) + GDP(2-) + phosphoenolpyruvate in the intracellular. GTP:pyruvate 2-O-phosphotransferase (EC 2.7.1.40), encoded by CULC22_01467 or CULC22_01747.
- thioredoxin + GDP(2-) ⇌ thioredoxin disulfide + H2O + dGDP in the intracellular. 2'-Deoxyguanosine 5'-diphosphate:oxidized-thioredoxin 2'-oxidoreductase (EC 1.17.4.1), encoded by CULC22_01845 or CULC22_01847 or CULC22_01901.
- dGDP + ADP ⇌ ATP + dGMP(2-) in the intracellular. ATP:dGMP phosphotransferase (EC 2.7.4.12, 2.7.4.8), encoded by CULC22_01241.
- H2O + dGTP(3-) ⇌ H(+) + diphosphate(3-) + dGMP(2-) in the intracellular. 2'-Deoxyguanosine 5'-triphosphate diphosphohydrolase (EC 3.5.4.25, 3.6.1.-, 3.6.1.19, 3.6.1.23, 3.6.1.55, 3.6.1.56), encoded by CULC22_00769 or CULC22_01829.
- H2O + L-glutamine zwitterion + 5-phosphoribosyl diphosphate ⇌ diphosphate(3-) + 5-phosphonato-D-ribosylaminium(1-) + L-glutamate in the intracellular. 5-phosphoribosylamine:diphosphate phospho-alpha-D-ribosyltransferase (glutamate-amidating) (EC 2.4.2.14), encoded by CULC22_01898 or MetaCyc_GHG6_1944_MONOMER.
- H2O + 5'-xanthylate(2-) + ATP + L-glutamine zwitterion ⇌ 2 H(+) + diphosphate(3-) + GMP(3-) + AMP + L-glutamate in the intracellular. Xanthosine-5'-phosphate:L-glutamine amido-ligase (AMP-forming) (EC 6.3.4.1, 6.3.5.2), encoded by CULC22_00480 or CULC22_01152 or MetaCyc_GHG6_1508_MONOMER or MetaCyc_GHG6_494_MONOMER.
- H2O + ATP + L-glutamine zwitterion + N(2)-formyl-N(1)-(5-phospho-D-ribosyl)glycinamide(2-) ⇌ H(+) + 2-(Formamido)-N1-(5-prime-phosphoribosyl)acetamidine + ADP + L-glutamate + phosphate in the intracellular. 5'-Phosphoribosylformylglycinamide:L-glutamine amido-ligase (ADP-forming) (EC 6.3.5.3), encoded by CULC22_01903 or CULC22_01904 or CULC22_01905 or MetaCyc_GHG6_1949_MONOMER or MetaCyc_GHG6_1950_MONOMER.
- H(+) + ATP + 2-(Formamido)-N1-(5-prime-phosphoribosyl)acetamidine ⇌ H(+) + 5-amino-1-(5-phosphonato-D-ribosyl)imidazol-3-ium + ADP + phosphate in the intracellular. 2-(Formamido)-N1-(5-phosphoribosyl)acetamidine cyclo-ligase (ADP-forming) (EC 6.3.3.1), encoded by CULC22_01897 or MetaCyc_GHG6_1943_MONOMER.
- 2 H(+) + 5-carboxylatoamino-1-(5-O-phosphonato-D-ribosyl)imidazole(3-) + ADP + phosphate ⇌ ATP + 5-amino-1-(5-phosphonato-D-ribosyl)imidazol-3-ium + bicarbonate in the intracellular. 5-amino-1-(5-phospho-D-ribosyl)imidazole:carbon-dioxide ligase (ADP-forming) (EC 6.3.4.18), encoded by CULC22_00548 or MetaCyc_GHG6_562_MONOMER.
- 2 H(+) + 5-amino-1-(5-phosphonato-D-ribosyl)imidazole-4-carboxylate ⇌ CO(2) + 5-amino-1-(5-phosphonato-D-ribosyl)imidazol-3-ium in the intracellular. 1-(5-phospho-D-ribosyl)-5-amino-4-imidazolecarboxylate carboxy-lyase (EC 4.1.1.21), encoded by MetaCyc_GHG6_562_MONOMER or MetaCyc_GHG6_563_MONOMER.
- 2 H(+) + urea + H2O ⇌ CO(2) + 2 NH4(+) in the intracellular. Urea amidohydrolase (EC 3.5.1.5), encoded by CULC22_02151 or CULC22_02152 or CULC22_02153 or MetaCyc_GHG6_2194_MONOMER or MetaCyc_GHG6_2197_MONOMER or MetaCyc_GHG6_2198_MONOMER or MetaCyc_GHG6_2199_MONOMER or MetaCyc_GHG6_2200_MONOMER.
- 2 H(+) + carbamoyl phosphate(2-) + ADP ⇌ CO(2) + NH4(+) + ATP in the intracellular. ATP:carbamate phosphotransferase (EC 2.7.2.2), no gene assigned.
- H(+) + H2O + 2'-deoxyadenosine ⇌ NH4(+) + 2'-deoxyinosine in the intracellular. Deoxyadenosine aminohydrolase (EC 3.5.4.17, 3.5.4.4), encoded by CULC22_00519.
- hypoxanthine + 2-deoxy-alpha-D-ribose 1-phosphate(2-) ⇌ phosphate + 2'-deoxyinosine in the intracellular. Deoxyinosine:orthophosphate ribosyltransferase (EC 2.4.2.1, 2.4.2.4), encoded by CULC22_00209 or MetaCyc_GHG6_217_MONOMER.
- H(+) + H2O + adenosine ⇌ NH4(+) + inosine in the intracellular. Adenosine aminohydrolase (EC 3.5.4.4), encoded by CULC22_00519.
- hypoxanthine + alpha-D-ribose 1-phosphate(2-) ⇌ inosine + phosphate in the intracellular. inosine:phosphate alpha-D-ribosyltransferase (EC 2.4.2.1, 2.4.2.15, 2.4.2.44), encoded by CULC22_00209 or MetaCyc_GHG6_217_MONOMER.
- 2 H(+) + diphosphate(3-) + GMP(3-) + AMP ⇌ NH4(+) + 5'-xanthylate(2-) + ATP in the intracellular. Xanthosine-5'-phosphate:ammonia ligase (AMP-forming) (EC 6.3.4.1, 6.3.5.2), encoded by CULC22_00480 or CULC22_01152 or MetaCyc_GHG6_494_MONOMER.
- H(+) + NADH(2-) + 5'-xanthylate(2-) ⇌ IMP(2-) + H2O + NAD(+) in the intracellular. IMP:NAD+ oxidoreductase (EC 1.1.1.205), encoded by CULC22_00476 or CULC22_00477 or CULC22_01572 or MetaCyc_GHG6_490_MONOMER.
- H(+) + IMP(2-) + L-aspartate(1-) + GTP ⇌ 2 H(+) + GDP(2-) + N(6)-(1,2-dicarboxylatoethyl)-AMP(4-) + phosphate in the intracellular. IMP:L-aspartate ligase (GDP-forming) (EC 6.3.4.4), encoded by CULC22_02086 or MetaCyc_GHG6_2133_MONOMER.
- AMP + fumarate(2-) ⇌ N(6)-(1,2-dicarboxylatoethyl)-AMP(4-) in the intracellular. N6-(1,2-dicarboxyethyl)AMP AMP-lyase (fumarate-forming) (EC 4.3.2.2), encoded by CULC22_01909 or MetaCyc_GHG6_1955_MONOMER.
- H(+) + GMP(3-) + ATP ⇌ GDP(2-) + ADP in the intracellular. ATP:GMP phosphotransferase (EC 2.7.4.8), encoded by CULC22_01241 or MetaCyc_GHG6_1267_MONOMER.
- A 3'-phosphopolynucleotide + phosphate ⇌ GDP(2-) + A 3'-phosphopolynucleotide in the intracellular. polyribonucleotide:phosphate guanylyltransferase (EC 2.7.7.8), encoded by CULC22_01377.
- A 3'-phosphopolynucleotide + phosphate ⇌ A 3'-phosphopolynucleotide + ADP in the intracellular. polyribonucleotide:phosphate adenylyltransferase (EC 2.7.7.8), encoded by CULC22_01377.
- ATP + A 3'-phosphopolynucleotide ⇌ diphosphate(3-) + A 3'-phosphopolynucleotide in the intracellular. ATP:polynucleotide adenylyltransferase (EC 2.7.7.19, 2.7.7.48, 2.7.7.6), encoded by CULC22_00370 or CULC22_00371 or CULC22_00443 or CULC22_01240.
- A 3'-phosphopolynucleotide + GTP ⇌ diphosphate(3-) + A 3'-phosphopolynucleotide in the intracellular. GTP:RNA guanylyltransferase (DNA-directed) (EC 2.7.7.48, 2.7.7.6), encoded by CULC22_00370 or CULC22_00371 or CULC22_00443 or CULC22_01240.
- diphosphate(3-) + DNA ⇌ dATP + DNA in the intracellular. Deoxyadenosine 5'-triphosphate:DNA deoxynucleotidyltransferase (DNA-directed) (EC 2.7.7.7), encoded by CULC22_00002 or CULC22_00192 or CULC22_00204 or CULC22_00273 or CULC22_00929 or CULC22_00962 or CULC22_00999 or CULC22_01486 or CULC22_01493 or CULC22_01730.
- thioredoxin + ATP ⇌ thioredoxin disulfide + H2O + dATP in the intracellular. 2'-Deoxyadenosine 5'-triphosphate:oxydized-thioredoxin 2'-oxidoreductase (EC 1.17.4.2), encoded by CULC22_00384.
- ATP + dADP ⇌ dATP + ADP in the intracellular. ATP:dADP phosphotransferase (EC 2.7.4.6), encoded by CULC22_01747 or CULC22_01467 or MetaCyc_GHG6_1783_MONOMER.
- pyruvate + dATP ⇌ H(+) + dADP + phosphoenolpyruvate in the intracellular. dATP:pyruvate 2-O-phosphotransferase (EC 2.7.1.40), encoded by CULC22_01467 or CULC22_01747.
- thioredoxin + ADP ⇌ thioredoxin disulfide + H2O + dADP in the intracellular. 2'-Deoxyadenosine 5'-diphosphate:oxidized-thioredoxin 2'-oxidoreductase (EC 1.17.4.1), encoded by CULC22_01845 or CULC22_01847 or CULC22_01901 or MetaCyc_GHG6_1885_MONOMER or MetaCyc_GHG6_1887_MONOMER or MetaCyc_GHG6_1947_MONOMER.
- dADP + ADP ⇌ ATP + dAMP in the intracellular. ATP:dAMP phosphotransferase (EC 2.7.4.11, 2.7.4.3), encoded by CULC22_00435.
- thioredoxin + GTP ⇌ thioredoxin disulfide + H2O + dGTP(3-) in the intracellular. 2'-Deoxyguanosine 5'-triphosphate:oxydized-thioredoxin 2'-oxidoreductase (EC 1.17.4.2), encoded by CULC22_00384.
- H(+) + ATP + dGDP ⇌ dGTP(3-) + ADP in the intracellular. ATP:dGDP phosphotransferase (EC 2.7.4.6), encoded by CULC22_01747 or CULC22_01467 or MetaCyc_GHG6_1783_MONOMER.
- diphosphate(3-) + DNA ⇌ dGTP(3-) + DNA in the intracellular. Deoxyguanosine 5'-triphosphate:DNA deoxynucleotidyltransferase (DNA-directed) (EC 2.7.7.7), encoded by CULC22_00002 or CULC22_00192 or CULC22_00204 or CULC22_00273 or CULC22_00929 or CULC22_00962 or CULC22_00999 or CULC22_01486 or CULC22_01493 or CULC22_01730.
- H2O + dGTP(3-) ⇌ H(+) + triphosphate(4-) + 2'-deoxyguanosine in the intracellular. dGTP triphosphohydrolase (EC 3.1.5.1), encoded by CULC22_01612 or MetaCyc_GHG6_1648_MONOMER.
- guanine + 2-deoxy-alpha-D-ribose 1-phosphate(2-) ⇌ 2'-deoxyguanosine + phosphate in the intracellular. Deoxyguanosine:orthophosphate ribosyltransferase (EC 2.4.2.1, 2.4.2.4), encoded by CULC22_00209 or MetaCyc_GHG6_217_MONOMER.
- pyruvate + dGTP(3-) ⇌ H(+) + dGDP + phosphoenolpyruvate in the intracellular. dGTP:pyruvate 2-O-phosphotransferase (EC 2.7.1.40), encoded by CULC22_01467 or CULC22_01747.
- adenine + 5-phosphoribosyl diphosphate ⇌ diphosphate(3-) + AMP in the intracellular. AMP:diphosphate phospho-D-ribosyltransferase (EC 2.4.2.7, 2.4.2.8), encoded by CULC22_01280 or MetaCyc_GHG6_1306_MONOMER.
- hypoxanthine + 5-phosphoribosyl diphosphate ⇌ diphosphate(3-) + IMP(2-) in the intracellular. IMP:diphosphate phospho-D-ribosyltransferase (EC 2.4.2.8), encoded by CULC22_02024 or MetaCyc_GHG6_2071_MONOMER.
- H2O + ITP(3-) ⇌ H(+) + diphosphate(3-) + IMP(2-) in the intracellular. Inosine 5'-triphosphate pyrophosphohydrolase (EC 3.6.1.-, 3.6.1.19, 3.6.1.8), encoded by CULC22_00769 or CULC22_01829.
- IMP(2-) + H2O ⇌ 5-formamido-1-(5-phospho-D-ribosyl)imidazole-4-carboxamide(2-) in the intracellular. IMP 1,2-hydrolase (decyclizing) (EC 2.1.2.3, 3.5.4.10), encoded by CULC22_00701 or MetaCyc_GHG6_717_MONOMER.
- 10-formyltetrahydrofolate(2-) + 5-amino-1-(5-phospho-D-ribosyl)imidazole-4-carboxamide(2-) ⇌ 5-formamido-1-(5-phospho-D-ribosyl)imidazole-4-carboxamide(2-) + (6S)-5,6,7,8-tetrahydrofolate in the intracellular. 10-Formyltetrahydrofolate:5'-phosphoribosyl-5-amino-4-imidazolecarboxamide formyltransferase (EC 2.1.2.3), encoded by CULC22_00701 or CULC22_00700 or CULC22_01116 or CULC22_02070 or MetaCyc_GHG6_717_MONOMER.
- ATP + 5-amino-1-(5-phospho-D-ribosyl)imidazole-4-carboxamide(2-) + formate ⇌ 5-formamido-1-(5-phospho-D-ribosyl)imidazole-4-carboxamide(2-) + ADP + phosphate in the intracellular. 5-formaminoimidazole-4-carboxamide-1-beta-D-ribofuranosyl 5'-monophosphate synthetase (EC 6.3.4.-), encoded by CULC22_00701.
- H(+) + N(2)-formyl-N(1)-(5-phospho-D-ribosyl)glycinamide(2-) + (6S)-5,6,7,8-tetrahydrofolate ⇌ 10-formyltetrahydrofolate(2-) + N(1)-(5-phospho-D-ribosyl)glycinamide(1-) in the intracellular. 10-Formyltetrahydrofolate:5'-phosphoribosylglycinamide formyltransferase (EC 2.1.2.2), encoded by CULC22_00700 or CULC22_02070 or CULC22_00701 or CULC22_01116 or MetaCyc_GHG6_716_MONOMER.
- H(+) + N(1)-(5-phospho-D-ribosyl)glycinamide(1-) + ADP + phosphate ⇌ glycine + ATP + 5-phosphonato-D-ribosylaminium(1-) in the intracellular. 5-Phospho-D-ribosylamine:glycine ligase (ADP-forming) (EC 6.3.4.13), encoded by CULC22_01912 or MetaCyc_GHG6_1958_MONOMER.
- hypoxanthine + D-ribose 5-phosphate ⇌ IMP(2-) + H2O in the intracellular. 5'-Inosinate phosphoribohydrolase (EC 3.2.2.12), encoded by CULC22_02024.
- 9H-xanthine + 5-phosphoribosyl diphosphate ⇌ diphosphate(3-) + 5'-xanthylate(2-) in the intracellular. XMP:pyrophosphate phosphoribosyltransferase (EC 2.4.2.22, 2.4.2.8), encoded by CULC22_02024.
- guanine + 5-phosphoribosyl diphosphate ⇌ diphosphate(3-) + GMP(3-) in the intracellular. GMP:diphosphate 5-phospho-alpha-D-ribosyltransferase (EC 2.4.2.22, 2.4.2.7, 2.4.2.8), encoded by CULC22_02024 or CULC22_01280 or MetaCyc_GHG6_2071_MONOMER.
- H2O + GTP ⇌ H(+) + diphosphate(3-) + GMP(3-) in the intracellular. GTP diphosphohydrolase (diphosphate-forming) (EC 3.5.4.25, 3.6.1.19, 3.6.1.55, 3.6.1.8, 3.6.1.9), encoded by CULC22_00769 or CULC22_01829.
- H(+) + diphosphate(3-) + 5'-xanthylate(2-) ⇌ XTP(3-) + H2O in the intracellular. XTP pyrophosphohydrolase (EC 3.6.1.-, 3.6.1.19), encoded by CULC22_00769 or CULC22_01829.
- dITP + H2O ⇌ H(+) + diphosphate(3-) + dIMP in the intracellular. 2'-Deoxyinosine-5'-triphosphate pyrophosphohydrolase (EC 3.6.1.-, 3.6.1.19), encoded by CULC22_00769 or CULC22_01829.
- 5-phosphoribosyl diphosphate + 5-amino-4-imidazolecarboxyamide ⇌ diphosphate(3-) + 5-amino-1-(5-phospho-D-ribosyl)imidazole-4-carboxamide(2-) in the intracellular. 1-(5'-Phosphoribosyl)-5-amino-4-imidazolecarboxamide:pyrophosphate phosphoribosyltransferase (EC 2.4.2.7), encoded by CULC22_01280.
- (2S)-2-[5-amino-1-(5-O-phosphonato-beta-D-ribosyl)imidazole-4-carboxamido]succinate ⇌ 5-amino-1-(5-phospho-D-ribosyl)imidazole-4-carboxamide(2-) + fumarate(2-) in the intracellular. 1-(5'-Phosphoribosyl)-5-amino-4-(N-succinocarboxamide)-imidazole AMP-lyase (EC 4.3.2.2), encoded by CULC22_01909 or MetaCyc_GHG6_1955_MONOMER.
- ATP ⇌ diphosphate(3-) + 3',5'-cyclic AMP(1-) in the intracellular. ATP diphosphate-lyase (cyclizing; 3',5'-cyclic-AMP-forming) (EC 4.6.1.1), encoded by MetaCyc_GHG6_281_MONOMER.
- H(+) + guanosine 3',5'-bis(diphosphate) + H2O ⇌ diphosphate(3-) + GDP(2-) in the intracellular. guanosine-3',5'-bis(diphosphate) 3'-diphosphohydrolase (EC 3.1.7.2), encoded by MetaCyc_GHG6_1305_MONOMER.
- H(+) + GTP + ADP ⇌ ATP + GDP(2-) in the intracellular. ATP:GDP phosphotransferase (EC 2.7.4.6, 2.7.4.8), encoded by CULC22_01747 or CULC22_01467.
- H(+) + H2O + GTP ⇌ H(+) + GDP(2-) + phosphate in the intracellular. GTP phosphohydrolase (EC 3.6.1.15, 3.6.1.3, 3.6.1.5, 3.6.5.-, 3.6.5.1, 3.6.5.2, 3.6.5.3, 3.6.5.4, 3.6.5.5, 3.6.5.6, 3.6.5.n1), encoded by MetaCyc_GHG6_1382_MONOMER or MetaCyc_GHG6_402_MONOMER or MetaCyc_GHG6_403_MONOMER.
- H2O + 5'-xanthylate(2-) ⇌ xanthosine + phosphate in the intracellular. Xanthosine 5'-phosphate phosphohydrolase (EC 3.1.3.5), no gene assigned.
- 9H-xanthine + alpha-D-ribose 1-phosphate(2-) ⇌ xanthosine + phosphate in the intracellular. Xanthosine:orthophosphate ribosyltransferase (EC 2.4.2.-, 2.4.2.1), encoded by CULC22_00209 or MetaCyc_GHG6_217_MONOMER.
- H(+) + AMP + 5-phosphoribosyl diphosphate ⇌ ATP + D-ribose 5-phosphate in the intracellular. ATP:D-ribose-5-phosphate diphosphotransferase (EC 2.7.6.1), encoded by CULC22_00762 or MetaCyc_GHG6_778_MONOMER.
- alpha-D-ribose 1-phosphate(2-) ⇌ D-ribose 5-phosphate in the intracellular. D-Ribose 1,5-phosphomutase (EC 5.4.2.2, 5.4.2.7), encoded by CULC22_01862.
- adenine + D-ribose 5-phosphate ⇌ AMP + H2O in the intracellular. AMP phosphoribohydrolase (EC 3.2.2.4), encoded by CULC22_00092 or MetaCyc_GHG6_95_MONOMER.
- H2O + ADP-D-ribose ⇌ 2 H(+) + AMP + D-ribose 5-phosphate in the intracellular. ADP-ribose ribophosphohydrolase (EC 3.6.1.-, 3.6.1.13, 3.6.1.21, 3.6.1.53), encoded by CULC22_01039.
- H(+) + (2S)-2-[5-amino-1-(5-O-phosphonato-beta-D-ribosyl)imidazole-4-carboxamido]succinate + ADP + phosphate ⇌ ATP + L-aspartate(1-) + 5-amino-1-(5-phosphonato-D-ribosyl)imidazole-4-carboxylate in the intracellular. 1-(5-Phosphoribosyl)-5-amino-4-carboxyimidazole:L-aspartate ligase (ADP-forming) (EC 6.3.2.6), encoded by CULC22_01908 or MetaCyc_GHG6_1954_MONOMER.
- 5-amino-1-(5-phosphonato-D-ribosyl)imidazole-4-carboxylate ⇌ 5-carboxylatoamino-1-(5-O-phosphonato-D-ribosyl)imidazole(3-) in the intracellular. 5-carboxyamino-1-(5-phospho-D-ribosyl)imidazole carboxymutase (EC 5.4.99.18), encoded by CULC22_00549 or MetaCyc_GHG6_563_MONOMER.
- ATP + ADP ⇌ ATP + ADP in the intracellular. ATP:ADP phosphatransferase (EC 2.4.2.12, 2.7.4.6, 3.6.4.10), encoded by CULC22_01747 or CULC22_01467.
- AMP + ATP ⇌ 2 ADP in the intracellular. ATP:AMP phosphotransferase (EC 2.7.4.3), encoded by CULC22_00435 or MetaCyc_GHG6_449_MONOMER.
- H(+) + ATP + IDP ⇌ ITP(3-) + ADP in the intracellular. ATP:IDP phosphotransferase (EC 2.7.4.6), encoded by CULC22_01747.
- adenosine + phosphate ⇌ adenine + alpha-D-ribose 1-phosphate(2-) in the intracellular. Adenosine:phosphate alpha-D-ribosyltransferase (EC 2.4.2.1, 2.4.2.28), encoded by CULC22_00209 or MetaCyc_GHG6_217_MONOMER.
- adenine + 2-deoxy-alpha-D-ribose 1-phosphate(2-) ⇌ 2'-deoxyadenosine + phosphate in the intracellular. Deoxyadenosine:orthophosphate ribosyltransferase (EC 2.4.2.1, 2.4.2.4), encoded by CULC22_00209.
- H2O + adenosine ⇌ adenine + beta-D-ribose in the intracellular. Adenosine ribohydrolase (EC 3.2.2.1, 3.2.2.7, 3.2.2.8), encoded by CULC22_00209.
- guanine + alpha-D-ribose 1-phosphate(2-) ⇌ guanosine + phosphate in the intracellular. guanosine:phosphate alpha-D-ribosyltransferase (EC 2.4.2.1, 2.4.2.15), encoded by CULC22_00209 or MetaCyc_GHG6_217_MONOMER.
- 2 H(+) + guanosine 3',5'-bis(diphosphate) + phosphate ⇌ H(+) + guanosine 3'-diphosphate 5'-triphosphate + H2O in the intracellular. guanosine 3'-diphosphate 5'-triphosphate 5'-phosphohydrolase (EC 3.6.1.11, 3.6.1.40), encoded by CULC22_00309 or CULC22_00774.
- H(+) + AMP + guanosine 3'-diphosphate 5'-triphosphate ⇌ ATP + GTP in the intracellular. ATP:GTP 3'-diphosphotransferase (EC 2.7.6.5), encoded by CULC22_01279 or MetaCyc_GHG6_1305_MONOMER.
- dIDP + ATP ⇌ dITP + ADP in the intracellular. ATP:dIDP phosphotransferase (EC 2.7.4.6), encoded by CULC22_01747.
- H(+) + 3'-phosphoadenosine-5'-phosphosulfate + ADP ⇌ adenosine 5'-phosphosulfate + ATP in the intracellular. ATP:adenylylsulfate 3'-phosphotransferase (EC 2.7.1.25), encoded by CULC22_00689.
- H2O + ATP ⇌ H(+) + ADP + phosphate in the intracellular. ATP phosphohydrolase (EC 3.6.3.6), encoded by MetaCyc_GHG6_1108_MONOMER.

Genes: CULC22_01467, CULC22_01747, MetaCyc_GHG6_1500_MONOMER, CULC22_00762, MetaCyc_GHG6_778_MONOMER, CULC22_01862, CULC22_01845, CULC22_01847, CULC22_01901, CULC22_01898, MetaCyc_GHG6_1944_MONOMER, CULC22_01912, MetaCyc_GHG6_1958_MONOMER, CULC22_00700, CULC22_02070, CULC22_00701, CULC22_01116, MetaCyc_GHG6_716_MONOMER, CULC22_01897, MetaCyc_GHG6_1943_MONOMER, MetaCyc_GHG6_717_MONOMER, CULC22_01909, MetaCyc_GHG6_1955_MONOMER, CULC22_01908, MetaCyc_GHG6_1954_MONOMER, CULC22_01377, CULC22_00370, CULC22_00371, CULC22_00443, CULC22_01240, CULC22_00384, CULC22_00002, CULC22_00192, CULC22_00204, CULC22_00273, CULC22_00929, CULC22_00962, CULC22_00999, CULC22_01486, CULC22_01493, CULC22_01730, MetaCyc_GHG6_1783_MONOMER, MetaCyc_GHG6_1885_MONOMER, MetaCyc_GHG6_1887_MONOMER, MetaCyc_GHG6_1947_MONOMER, CULC22_00435, MetaCyc_GHG6_449_MONOMER, CULC22_02086, MetaCyc_GHG6_2133_MONOMER, CULC22_01280, MetaCyc_GHG6_1306_MONOMER, CULC22_00519, CULC22_00209, MetaCyc_GHG6_217_MONOMER, CULC22_00092, MetaCyc_GHG6_95_MONOMER, CULC22_00476, CULC22_00477, CULC22_01572, MetaCyc_GHG6_490_MONOMER, CULC22_00480, CULC22_01152, MetaCyc_GHG6_494_MONOMER, MetaCyc_GHG6_1508_MONOMER, CULC22_02024, MetaCyc_GHG6_2071_MONOMER, CULC22_01241, MetaCyc_GHG6_1267_MONOMER, CULC22_02151, CULC22_02152, CULC22_02153, MetaCyc_GHG6_2194_MONOMER, MetaCyc_GHG6_2197_MONOMER, MetaCyc_GHG6_2198_MONOMER, MetaCyc_GHG6_2199_MONOMER, MetaCyc_GHG6_2200_MONOMER, CULC22_00309, CULC22_00774, CULC22_01279, MetaCyc_GHG6_1305_MONOMER, CULC22_01903, CULC22_01904, CULC22_01905, MetaCyc_GHG6_1949_MONOMER, MetaCyc_GHG6_1950_MONOMER, CULC22_00769, CULC22_01829, CULC22_01612, MetaCyc_GHG6_1648_MONOMER, CULC22_01039, CULC22_00548, MetaCyc_GHG6_562_MONOMER, CULC22_00549, MetaCyc_GHG6_563_MONOMER, CULC22_00689, MetaCyc_GHG6_1382_MONOMER, MetaCyc_GHG6_402_MONOMER, MetaCyc_GHG6_403_MONOMER, MetaCyc_GHG6_1108_MONOMER, MetaCyc_GHG6_281_MONOMER

Subsystem: Purine metabolism